Reactions with no subsystem in Staphylococcus capitis QN1
Subsystem of AGORA 1.03 Staphylococcus capitis QN1, a genome-scale metabolic model of Staphylococcus capitis QN1. It holds 11 reactions and 20 genes.

reaction | equation | compartment | EC | gene rule | PMID
ATPS4: ATP synthase (four protons for one ATP) | ADP [cytosol] + 4 proton [extracellular space] + hydrogenphosphate [cytosol] → ATP [cytosol] + Water [cytosol] + 3 proton [cytosol] | several | - | 1189311.3.peg.1683 and 1189311.3.peg.1684 and 1189311.3.peg.1685 and 1189311.3.peg.1686 and 1189311.3.peg.1687 and 1189311.3.peg.1688 and 1189311.3.peg.1689 and 1189311.3.peg.1690 | -
CYTBD: cytochrome oxidase bd (ubiquinol-8: 2 protons) | 2 proton [cytosol] + 0.5 O2 [cytosol] + Ubiquinol-8 [cytosol] → Water [cytosol] + 2 proton [extracellular space] + Ubiquinone-8 [cytosol] | several | - | 1189311.3.peg.2075 and 1189311.3.peg.2076 | -
CYTB_B3: menaquinol oxidase (7:2 protons) | 4 proton [cytosol] + Menaquinol 7 [cytosol] + 0.5 O2 [cytosol] → Water [cytosol] + 4 proton [extracellular space] + Menaquinone 7 [cytosol] | several | - | (g.25284.CDS.2129) and (g.25284.CDS.2306) and (g.25284.CDS.1954) | -
HYD1: hydrogenase (ubiquinone-8: 2 protons) | Hydrogen [cytosol] + 2 proton [cytosol] + Ubiquinone-8 [cytosol] → 2 proton [extracellular space] + Ubiquinol-8 [cytosol] | several | - | g.25284.CDS.2169 | -
NADH5: NADH dehydrogenase (ubiquinone-8 ) | proton + Nicotinamide adenine dinucleotide - reduced + Ubiquinone-8 → Nicotinamide adenine dinucleotide + Ubiquinol-8 | cytosol | - | ((g.25284.CDS.2118 or g.25284.CDS.2227 or g.25284.CDS.1998)) or ((g.25284.CDS.858)) | -
NADH9: NADH dehydrogenase (demethylmenaquinone-8 & 0 protons) | 2-Demethylmenaquinone 8 + proton + Nicotinamide adenine dinucleotide - reduced → 2-Demethylmenaquinol 8 + Nicotinamide adenine dinucleotide | cytosol | - | ((g.25284.CDS.1998 or g.25284.CDS.2227 or g.25284.CDS.2118)) or ((g.25284.CDS.858)) | -
NTRIR2x: nitrite Reductase (NADH) | 5 proton + 3 Nicotinamide adenine dinucleotide - reduced + Nitrite → 2 Water + 3 Nicotinamide adenine dinucleotide + Ammonium | cytosol | 1.7.1.15, 1.7.1.4 | 1189311.3.peg.1396 and 1189311.3.peg.1397 | -
NTRIR2y: Nitrite reductase (NADP) | 5 proton + 3 Nicotinamide adenine dinucleotide phosphate - reduced + Nitrite → 2 Water + 3 Nicotinamide adenine dinucleotide phosphate + Ammonium | cytosol | 1.7.1.4 | 1189311.3.peg.1396 and 1189311.3.peg.1397 | -
CYTBD2: cytochrome oxidase bd (menaquinol-8: 2 protons) | 2 proton [cytosol] + Menaquinol 8 [cytosol] + 0.5 O2 [cytosol] → Water [cytosol] + 2 proton [extracellular space] + Menaquinone 8 [cytosol] | several | - | 1189311.3.peg.2075 and 1189311.3.peg.2076 | -
NADH10: NADH dehydrogenase (menaquinone-8 & 0 protons) | proton + Menaquinone 8 + Nicotinamide adenine dinucleotide - reduced → Menaquinol 8 + Nicotinamide adenine dinucleotide | cytosol | - | ((g.25284.CDS.2227 or g.25284.CDS.1998 or g.25284.CDS.2118)) or ((g.25284.CDS.858)) | -
biomass044 | 0.0079397 10-Formyltetrahydrofolate + 0.0079397 2-Demethylmenaquinone 8 + 0.0079397 5-Methyltetrahydrofolate + 0.0079397 acyl carrier protein + 0.0018061 Peptidoglycan polymer (n subunits) + 0.0079397 Adenosylcobalamin + 0.0018061 Anteisoheptadecanoyllipoteichoic acid (n=24), linked, unsubstituted + 0.0018061 Anteisoheptadecanoyllipoteichoic acid (n=24), linked, N-acetyl-D-glucosamine + 0.0018061 Anteisoheptadecanoyllipoteichoic acid (n=24), linked, D-alanine substituted + 0.0018061 Anteisoheptadecanoyllipoteichoic acid (n=24), linked, glucose substituted + 0.26756 L-alanine + 0.0079397 S-Adenosyl-L-methionine + 0.1934 L-argininium(1+) + 0.14833 L-asparagine + 0.14833 L-aspartate(1-) + 41.2914 ATP + 0.0079397 calcium(2+) + 0.0079397 Chloride + 0.0085871 cardiolipin (tetraoctadecanoyl, n-C18:0) + 0.0085871 cardiolipin (14-methyl-hexadecanoyl, anteiso-C17) + 0.0085871 cardiolipin (15-methyl-hexadecanoyl, iso-C17) + 0.0079397 Coenzyme A + 0.0079397 Co2+ + 0.026124 CTP + 0.0079397 Cu2+ + 0.056954 L-cysteine + 0.018072 dATP + 0.0088066 dCTP + 0.0088066 dGTP + DNA replication + 0.018072 dTTP + 0.0079397 Flavin adenine dinucleotide oxidized + 0.0079397 Fe2+ + 0.0079397 Fe3+ + 0.26101 L-glutamine + 0.26101 L-glutamate(1-) + 0.40933 Glycine + 0.0018061 glycerol teichoic acid (n=45), linked, unsubstituted + 0.0018061 glycerol teichoic acid (n=45), linked, D-ala substituted + 0.0018061 glycerol teichoic acid (n=45), linked, glucose substituted + 0.0079397 Reduced glutathione + 0.042403 GTP + 41.257 proton + 0.081948 L-histidine + 0.0018061 Isoheptadecanoyllipoteichoic acid (n=24), linked, unsubstituted + 0.0018061 Isoheptadecanoyllipoteichoic acid (n=24), linked, N-acetyl-D-glucosamine + 0.0018061 Isoheptadecanoyllipoteichoic acid (n=24), linked, D-alanine substituted + 0.0018061 Isoheptadecanoyllipoteichoic acid (n=24), linked, glucose substituted + 0.27043 L-isoleucine + 0.0079397 potassium + 0.34746 L-leucine + 0.3237 L-lysinium(1+) + 0.1135 L-methionine + 0.0079397 magnesium + 0.0079397 Mn2+ + 0.0079397 Menaquinone 8 + 0.0079397 Nicotinamide adenine dinucleotide + 0.0079397 Nicotinamide adenine dinucleotide phosphate + 0.0085871 phosphatidylethanolamine (dioctadecanoyl, n-C18:0) + 0.0085871 Phosphatidylethanolamine (14-methyl-hexadecanoyl, anteiso-C17) + 0.0085871 Phosphatidylethanolamine (15-methyl-hexadecanoyl, iso-C17) + 0.0085871 Phosphatidylglycerol (dioctadecanoyl, n-C18:0) + 0.0085871 Phosphatidylglycerol (14-methyl-hexadecanoyl, anteiso-C17) + 0.0085871 Phosphatidylglycerol (15-methyl-hexadecanoyl, iso-C17) + 0.17619 L-phenylalanine + 0.0079397 Protoheme + 0.16103 L-proline + Protein biosynthesis + 0.0079397 Putrescine + 0.0079397 Pyridoxal 5-phosphate + 0.0079397 Ubiquinone-8 + 0.0079397 Riboflavin + RNA transcription + 0.21675 L-serine + 0.0079397 Siroheme + 0.0079397 sulfate + 0.0079397 Spermidine + 0.0018061 Stearoyllipoteichoic acid (n=24), linked, unsubstituted + 0.0018061 Stearoyllipoteichoic acid (n=24), linked, N-acetyl-D-glucosamine + 0.0018061 Stearoyllipoteichoic acid (n=24), linked, D-alanine substituted + 0.0018061 Stearoyllipoteichoic acid (n=24), linked, glucose substituted + 0.0018061 minor teichoic acid (acetylgalactosamine glucose phosphate, n=30) + 0.0079397 5,6,7,8-Tetrahydrofolate + 0.0079397 Thiamine diphosphate + 0.18684 L-threonine + 0.054496 L-tryptophan + 0.11104 L-tyrosine + 0.0018061 Undecaprenyl diphosphate + 0.028225 UTP + 0.30772 L-valine + 0.0079397 Zinc → 0.0072242 Peptidoglycan polymer (n-1 subunits) + 41.257 ADP + 0.0079397 apoprotein + Produced biomass + 0.0079397 Cobinamide + 0.0079397 5,6-Dimethylbenzimidazole + 45.354 Water + 41.2491 hydrogenphosphate + 0.1849 Diphosphate | cytosol | - | - | -

Genes: 1189311.3.peg.1683, 1189311.3.peg.1684, 1189311.3.peg.1685, 1189311.3.peg.1686, 1189311.3.peg.1687, 1189311.3.peg.1688, 1189311.3.peg.1689, 1189311.3.peg.1690, 1189311.3.peg.2075, 1189311.3.peg.2076, g.25284.CDS.2129, g.25284.CDS.2306, g.25284.CDS.1954, g.25284.CDS.2169, g.25284.CDS.2227, g.25284.CDS.1998, g.25284.CDS.2118, g.25284.CDS.858, 1189311.3.peg.1396, 1189311.3.peg.1397